long-chain fatty acid activation in an organism or community that the file does not name
Subsystem of SRR22360836_bin.2 (ParkinsonLab/Chicken_microbiome), a genome-scale metabolic model of an organism or community that the file does not name. It holds 33 reactions.

- ATP + CoA + Butyrate => PPi + H+ + AMP + Butyryl-CoA in the cytosol. Butanoate:CoA ligase (AMP-forming) (EC 6.2.1.3), no gene assigned.
- ATP + CoA + Palmitate => PPi + H+ + AMP + Palmitoyl-CoA in the cytosol. Palmitate:CoA ligase (AMP-forming) (EC 6.2.1.3), no gene assigned.
- ATP + CoA + fa1 => PPi + AMP + fa1coa in the cytosol. FACOAL140(ISO) (EC 6.2.1.3), no gene assigned.
- ATP + CoA + fa4 => PPi + AMP + fa4coa in the cytosol. FACOAL150(anteiso) (EC 6.2.1.3), no gene assigned.
- ATP + CoA + fa3 => PPi + AMP + fa3coa in the cytosol. FACOAL150(ISO) (EC 6.2.1.3), no gene assigned.
- ATP + CoA + fa6 => PPi + AMP + fa6coa in the cytosol. FACOAL160(ISO) (EC 6.2.1.3), no gene assigned.
- ATP + CoA + fa12 => PPi + AMP + fa12coa in the cytosol. FACOAL170(anteiso) (EC 6.2.1.3), no gene assigned.
- ATP + CoA + fa11 => PPi + AMP + fa11coa in the cytosol. FACOAL170(ISO) (EC 6.2.1.3), no gene assigned.
- ATP + CoA + Myristic acid => PPi + H+ + AMP + Myristoyl-CoA in the cytosol. acyl-coenzyme A ligase (EC 6.2.1.3), no gene assigned.
- ATP [cytosol] + CoA [cytosol] + H+ [extracellular space] + Decanoate [extracellular space] => PPi [cytosol] + 2 H+ [cytosol] + AMP [cytosol] + Decanoyl-CoA [cytosol]. fatty-acid-CoA ligase (decanoate transport via vectoral Co-A coupling) (EC 6.2.1.3), no gene assigned.
- ATP [cytosol] + CoA [cytosol] + H+ [extracellular space] + ddca [extracellular space] => PPi [cytosol] + 2 H+ [cytosol] + AMP [cytosol] + Lauroyl-CoA [cytosol]. fatty-acid-CoA ligase (dodecanoate transport via vectoral Co-A coupling) (EC 6.2.1.3), no gene assigned.
- ATP [cytosol] + CoA [cytosol] + H+ [extracellular space] + Myristic acid [extracellular space] => PPi [cytosol] + 2 H+ [cytosol] + AMP [cytosol] + Myristoyl-CoA [cytosol]. fatty-acid-CoA ligase (tetradecanoate transport via vectoral Co-A coupling) (EC 6.2.1.3), no gene assigned.
- ATP [cytosol] + CoA [cytosol] + H+ [extracellular space] + tetradecenoate [extracellular space] => PPi [cytosol] + H+ [cytosol] + AMP [cytosol] + Tetradecenoyl-CoA [cytosol]. fatty-acid-CoA ligase (tetradecenoate transport via vectoral Co-A coupling) (EC 6.2.1.3), no gene assigned.
- ATP [cytosol] + CoA [cytosol] + H+ [extracellular space] + Palmitate [extracellular space] => PPi [cytosol] + 2 H+ [cytosol] + AMP [cytosol] + Palmitoyl-CoA [cytosol]. fatty-acid-CoA ligase (hexadecanoate transport via vectoral Co-A coupling) (EC 6.2.1.3), no gene assigned.
- ATP [cytosol] + CoA [cytosol] + H+ [extracellular space] + hexadecenoate [extracellular space] => PPi [cytosol] + H+ [cytosol] + AMP [cytosol] + Hexadecenoyl-CoA [cytosol]. fatty-acid-CoA ligase (hexadecenoate transport via vectoral Co-A coupling) (EC 6.2.1.3), no gene assigned.
- ATP [cytosol] + CoA [cytosol] + H+ [extracellular space] + ocdca [extracellular space] => PPi [cytosol] + 2 H+ [cytosol] + AMP [cytosol] + strcoa [cytosol]. fatty-acid-CoA ligase (octadecanoate transport via vectoral Co-A coupling) (EC 6.2.1.3), no gene assigned.
- ATP [cytosol] + CoA [cytosol] + H+ [extracellular space] + octadecenoate [extracellular space] => PPi [cytosol] + H+ [cytosol] + AMP [cytosol] + Octadecenoyl-CoA [cytosol]. fatty-acid-CoA ligase (octadecenoate transport via vectoral Co-A coupling) (EC 6.2.1.3), no gene assigned.
- ATP [cytosol] + CoA [cytosol] + H+ [extracellular space] + Hexanoate [extracellular space] => PPi [cytosol] + 2 H+ [cytosol] + AMP [cytosol] + Hexanoyl-CoA [cytosol]. fatty-acid-CoA ligase (hexanoate transport via vectoral Co-A coupling) (EC 6.2.1.3), no gene assigned.
- ATP [cytosol] + CoA [cytosol] + H+ [extracellular space] + octanoate [extracellular space] => PPi [cytosol] + 2 H+ [cytosol] + AMP [cytosol] + Octanoyl-CoA [cytosol]. fatty-acid-CoA ligase (octanoate transport via vectoral Co-A coupling) (EC 6.2.1.3), no gene assigned.
- ATP + CoA + octanoate => PPi + H+ + AMP + Octanoyl-CoA in the cytosol. octanoyl-CoA ligase (EC 6.2.1.3), no gene assigned.
- ATP + CoA + octadecynoate => PPi + AMP + Octadecynoyl-CoA in the cytosol. fatty-acid--CoA ligase (octadecynoate) (EC 6.2.1.3), no gene assigned.
- ATP + CoA + ocdca => PPi + H+ + AMP + strcoa in the cytosol. acyl-coenzyme A ligase (EC 6.2.1.3), no gene assigned.
- ATP + CoA + ddca => PPi + H+ + AMP + Lauroyl-CoA in the cytosol. acyl-coenzyme A ligase (EC 6.2.1.3), no gene assigned.
- ATP + CoA + Decanoate => PPi + H+ + AMP + Decanoyl-CoA in the cytosol. fatty-acid--CoA ligase (decanoate), peroxisomal (EC 6.2.1.3), no gene assigned.
- ATP + CoA + Fatty acid (Iso-C16:1) <=> PPi + H+ + AMP + Iso-C16:1 CoA in the cytosol. fatty-acid--CoA ligase (Iso-C16:1) (EC 6.2.1.3), no gene assigned.
- ATP + CoA + Fatty acid (Anteiso-C17:1) <=> PPi + H+ + AMP + Anteiso-C17:1 CoA in the cytosol. fatty-acid--CoA ligase (anteiso-C17:1) (EC 6.2.1.3), no gene assigned.
- ATP + CoA + Fatty acid (Iso-C17:1) <=> PPi + H+ + AMP + Iso-C17:1 CoA in the cytosol. fatty-acid--CoA ligase (Iso-C17:1) (EC 6.2.1.3), no gene assigned.
- ATP + CoA + fa1 => PPi + AMP + Iso-C14:0 CoA in the cytosol. fatty-acid--CoA ligase (Iso-C14:0) (EC 6.2.1.3), no gene assigned.
- ATP + CoA + fa4 => PPi + AMP + Anteiso-C15:0 CoA in the cytosol. fatty-acid--CoA ligase (anteiso-C15:0) (EC 6.2.1.3), no gene assigned.
- ATP + CoA + fa3 => PPi + AMP + Iso-C15:0 CoA in the cytosol. fatty-acid--CoA ligase (Iso-C15:0) (EC 6.2.1.3), no gene assigned.
- ATP + CoA + fa6 => PPi + AMP + Iso-C16:0 CoA in the cytosol. fatty-acid--CoA ligase (Iso-C16:0) (EC 6.2.1.3), no gene assigned.
- ATP + CoA + fa11 => PPi + AMP + Iso-C17:0 CoA in the cytosol. fatty-acid--CoA ligase (Iso-C17:0) (EC 6.2.1.3), no gene assigned.
- ATP + CoA + Oleate => PPi + H+ + AMP + cis-octadec-9-enoyl-coa in the cytosol. acyl coa transferase (c18:1(c9)) (EC 6.2.1.3), no gene assigned.